2702.107 (emmamglass/bacterialvaginosis_interactions): Fatty acid biosynthesis
Organism: Gardnerella vaginalis
33 reactions and 6 genes.
The model file names no subsystems; reactions are grouped by the subsystem or pathway that their identifiers have in BiGG, VMH, KEGG or MetaCyc, so a group may be only a fragment of its pathway.
The model names genes by KEGG entries, such as gvg:HMPREF0421_21228. These are probably homologs, not this organism's own genes.

reaction | equation | compartment | EC | gene rule | PMID
3-Oxo-Dodecanoyl-[Acyl-Carrier Protein] Reductase | D-3-Hydroxydodecanoyl-[acp] + NADP <=> 3-oxododecanoyl-acp + NADPH | cytosol | 1.1.1.100, 2.3.1.85, 2.3.1.86 | gvg:HMPREF0421_21228 or gvh:HMPREF9231_0565 | -
3-oxo-dodecanoyl-[acyl-carrier protein] synthase | Decanoyl-ACP + Malonyl-acyl-carrierprotein- <=> CO2 + 3-oxododecanoyl-acp + ACP | cytosol | 2.3.1.179, 2.3.1.180, 2.3.1.41 | gvg:HMPREF0421_21228 | -
3-oxoacyl-[acyl-carrier-protein] synthase | Myristoyl-ACP + Malonyl-acyl-carrierprotein- <=> 3-oxohexadecanoyl-acp + ACP + CO2 | cytosol | 2.3.1.179, 2.3.1.180, 2.3.1.41 | gvg:HMPREF0421_21228 | -
(3R)-3-Hydroxypalmitoyl-[acyl-carrier-protein]:NADP+ oxidoreductase | R-3-hydroxypalmitoyl-acyl-carrierprotein- + NADP + 2 H+ <=> NADPH + 3-oxohexadecanoyl-acp | cytosol | 1.1.1.100, 2.3.1.85, 2.3.1.86 | gvg:HMPREF0421_21228 or gvh:HMPREF9231_0565 | -
Acetoacetyl-[Acyl-Carrier Protein] Synthase | Acetyl-ACP + Malonyl-acyl-carrierprotein- <=> Acetoacetyl-ACP + CO2 + ACP | cytosol | 2.3.1.179, 2.3.1.180, 2.3.1.41 | gvg:HMPREF0421_21228 | -
(3R)-3-Hydroxybutanoyl-[acyl-carrier protein]:NADP+ oxidoreductase | (R)-3-Hydroxybutanoyl-[acyl-carrier protein] + NADP <=> NADPH + Acetoacetyl-ACP | cytosol | 1.1.1.100, 2.3.1.85, 2.3.1.86 | gvg:HMPREF0421_21228 or gvh:HMPREF9231_0565 | -
3-Oxoacyl-[Acyl-Carrier-Protein] Synthase Homolog | hexadecanoyl-acp + H+ + Malonyl-acyl-carrierprotein- <=> 3-Oxostearoyl-[acp] + CO2 + ACP | cytosol | 2.3.1.-, 2.3.1.179, 2.3.1.41 | gvg:HMPREF0421_21228 | -
Beta-Ketoacyl-Acp Synthetase | Dodecanoyl-ACP + Malonyl-acyl-carrierprotein- <=> CO2 + 3-oxotetradecanoyl-acp + ACP | cytosol | 2.3.1.179, 2.3.1.180, 2.3.1.41 | gvg:HMPREF0421_21228 | -
3-Oxo-Meristoyl-[Acyl-Carrier Protein] Reductase | HMA + NADP <=> 3-oxotetradecanoyl-acp + NADPH | cytosol | 1.1.1.100, 2.3.1.85, 2.3.1.86 | gvg:HMPREF0421_21228 or gvh:HMPREF9231_0565 | -
FabD | Malonyl-CoA + H+ + ACP <=> CoA + Malonyl-acyl-carrierprotein- | cytosol | 2.3.1.39, 2.3.1.85, 2.3.1.86 | gvg:HMPREF0421_21228 | -
3-oxo-decanoyl-[acyl-carrier protein] synthase | Octanoyl-ACP + Malonyl-acyl-carrierprotein- <=> 3-oxodecanoyl-acp + CO2 + ACP | cytosol | 2.3.1.179, 2.3.1.180, 2.3.1.41 | gvg:HMPREF0421_21228 | -
(3R)-3-Hydroxydecanoyl-[acyl-carrier-protein]:NADP+ oxidoreductase | (R)-3-Hydroxydecanoyl-[acyl-carrier protein] + NADP <=> NADPH + H+ + 3-oxodecanoyl-acp | cytosol | 1.1.1.100, 2.3.1.85, 2.3.1.86 | gvg:HMPREF0421_21228 or gvh:HMPREF9231_0565 | -
3-oxoacyl-[acyl-carrier-protein] synthase III, beta-ketoacyl-ACP synthase III / 3-ketoacyl-acyl carrier protein synthase III (KAS III) | Acetyl-CoA + ACP <=> CoA + Acetyl-ACP | cytosol | 2.3.1.179, 2.3.1.180, 2.3.1.38 | gvg:HMPREF0421_21228 | -
3-oxo-hexanoyl-[acyl-carrier protein] synthase | Butyryl-ACP + Malonyl-acyl-carrierprotein- <=> 3-Oxohexanoyl-[acp] + CO2 + ACP | cytosol | 2.3.1.179, 2.3.1.180, 2.3.1.41 | gvg:HMPREF0421_21228 | -
3-Hydroxyhexanoyl-[Acyl-Carrier Protein] Reductase | NADP + D-3-Hydroxyhexanoyl-[acp] <=> NADPH + 3-Oxohexanoyl-[acp] | cytosol | 1.1.1.100, 2.3.1.85, 2.3.1.86 | gvg:HMPREF0421_21228 or gvh:HMPREF9231_0565 | -
3-oxo-octanoyl-[acyl-carrier protein] synthase | H+ + Hexanoyl-ACP + Malonyl-acyl-carrierprotein- <=> CO2 + 3-oxooctanoyl-acp + ACP | cytosol | 2.3.1.179, 2.3.1.180, 2.3.1.41 | gvg:HMPREF0421_21228 | -
(3R)-3-Hydroxyoctanoyl-[acyl-carrier-protein]:NADP+ oxidoreductase | (R)-3-Hydroxyoctanoyl-[acyl-carrier protein] + NADP <=> 3-oxooctanoyl-acp + NADPH + H+ | cytosol | 1.1.1.100, 2.3.1.85, 2.3.1.86 | gvg:HMPREF0421_21228 or gvh:HMPREF9231_0565 | -
Trans Dodec-2-Enoyl-[Acp] Reductase | Dodecanoyl-ACP + NAD <=> (2E)-Dodecenoyl-[acp] + NADH + 2 H+ | cytosol | 1.3.1.9, 2.3.1.86 | gvg:HMPREF0421_21228 | -
Fatty-Acid Synthase | D-3-Hydroxydodecanoyl-[acp] <=> H2O + (2E)-Dodecenoyl-[acp] | cytosol | 2.3.1.85, 2.3.1.86, 4.2.1.58 | gvg:HMPREF0421_21228 | -
2enoyl-acp reductase (c10:0) | Decanoyl-ACP + NAD <=> (2E)-Decenoyl-[acp] + NADH + 2 H+ | cytosol | 1.3.1.9, 2.3.1.86 | gvg:HMPREF0421_21228 | -
Fatty-Acid Synthase | (R)-3-Hydroxydecanoyl-[acyl-carrier protein] <=> H2O + H+ + (2E)-Decenoyl-[acp] | cytosol | 2.3.1.85, 2.3.1.86, 4.2.1.58 | gvg:HMPREF0421_21228 | -
Fatty-Acid Synthase | (R)-3-Hydroxyoctanoyl-[acyl-carrier protein] <=> (2E)-Octenoyl-[acp] + H2O | cytosol | 2.3.1.85, 2.3.1.86, 4.2.1.58 | gvg:HMPREF0421_21228 | -
Trans Oct-2-Enoyl-[Acp] Reductase | Octanoyl-ACP + NAD <=> NADH + H+ + (2E)-Octenoyl-[acp] | cytosol | 1.3.1.9, 2.3.1.86 | gvg:HMPREF0421_21228 | -
Fatty-Acid Synthase | HMA <=> (2E)-Tetradecenoyl-[acp] + H2O | cytosol | 2.3.1.85, 2.3.1.86, 4.2.1.59 | gvg:HMPREF0421_21228 | -
C-acyltransferase(decarboxylating, oxoacyl- and enoyl-reducing) | NAD + Myristoyl-ACP <=> NADH + 2 H+ + (2E)-Tetradecenoyl-[acp] | cytosol | 1.3.1.9, 2.3.1.86 | gvg:HMPREF0421_21228 | -
2enoyl-acp reductase (c16:0) | NAD + hexadecanoyl-acp <=> (2E)-Hexadecenoyl-[acp] + NADH + H+ | cytosol | 1.3.1.9, 2.3.1.86 | gvg:HMPREF0421_21228 | -
Fatty-Acid Synthase | 2 H+ + R-3-hydroxypalmitoyl-acyl-carrierprotein- <=> H2O + (2E)-Hexadecenoyl-[acp] | cytosol | 2.3.1.85, 2.3.1.86, 4.2.1.61 | gvg:HMPREF0421_21228 | -
Trans Hex-2-Enoyl-[Acp]-Reductase | Hexanoyl-ACP + NAD <=> (2E)-Hexenoyl-[acp] + NADH + H+ | cytosol | 1.3.1.9, 2.3.1.86 | gvg:HMPREF0421_21228 | -
Fatty-Acid Synthase | D-3-Hydroxyhexanoyl-[acp] <=> H2O + (2E)-Hexenoyl-[acp] | cytosol | 2.3.1.85, 2.3.1.86, 4.2.1.58 | gvg:HMPREF0421_21228 | -
2enoyl-acp reductase (c4:0) | Butyryl-ACP + NAD <=> But-2-enoyl-[acyl-carrier protein] + NADH + 2 H+ | cytosol | 1.3.1.9, 2.3.1.86 | gvg:HMPREF0421_21228 | -
Crotonoyl-[Acyl-Carrier-Protein] Hydratase | (R)-3-Hydroxybutanoyl-[acyl-carrier protein] <=> H2O + But-2-enoyl-[acyl-carrier protein] | cytosol | 4.2.1.58 | gvg:HMPREF0421_21228 | -
Acyl-Coenzyme A Ligase | Palmitate + ATP + CoA => Palmitoyl-CoA + PPi + AMP + H+ | cytosol | 6.2.1.3 | gvg:HMPREF0421_20805 or gvg:HMPREF0421_20952 or gvh:HMPREF9231_0834 | -
ACCOACr | ATP + Acetyl-CoA + H2CO3 => ADP + Phosphate + H+ + Malonyl-CoA | cytosol | 6.4.1.2 | gvg:HMPREF0421_21230 | -

Genes: gvg:HMPREF0421_21228, gvh:HMPREF9231_0565, gvg:HMPREF0421_20805, gvg:HMPREF0421_20952, gvh:HMPREF9231_0834, gvg:HMPREF0421_21230